One subsystem of blankName (saracardoso/Metabolic_Models), a genome-scale metabolic model of Homo sapiens: 57 reactions and 31 genes.

1. MAR01437, EC 2.3.3.10
   acetoacetyl-CoA + acetyl-CoA + H2O → CoA + H+ + HMG-CoA  (cytosol)
   Genes: HMGCS1
   Evidence: PMID 7913309, 11087424, 11108725, 1358203, 7893153
   KEGG R01978; MetaNetX MNXR100660, MNXR107257 Closed in the default model.

2. MAR01451, EC 4.1.1.33
   (R)-5-diphosphomevalonate + ATP → ADP + CO2 + isopentenyl-pPP + Pi  (cytosol)
   Genes: MVD
   Evidence: PMID 8626466, 11108725, 12121718, 12520181, 12736493, 12913254, 14972328, 15467276, 17180682, 8626466, 9375384
   KEGG R01121; MetaNetX MNXR124221, MNXR97776

3. MAR01457, EC 2.5.1.1, 2.5.1.10, 2.5.1.29
   dimethylallyl-PP + isopentenyl-pPP → geranyl-PP + PPi  (cytosol)
   Genes: GGPS1 or FDPS
   Evidence: PMID 10026212, 9741684, 16684881, 11108725, 12121718, 17180682, 7295734, 8119922, 8188698
   KEGG R01658; MetaNetX MNXR97512

4. MAR01460, EC 2.5.1.1, 2.5.1.10, 2.5.1.29
   geranyl-PP + isopentenyl-pPP → farnesyl-PP + PPi  (cytosol)
   Genes: GGPS1 or FDPS
   Evidence: PMID 10026212, 9741684, 16684881, 11108725, 12121718, 17180682, 7295734, 8119922, 8188698
   KEGG R02003; MetaNetX MNXR99634

5. MAR01531, EC 1.14.13.15
   H+ + NADH + O2 + provitamin D3 → 27alpha-hydroxy-7-dehydrocholesterol + H2O + NAD+  (cytosol)
   Genes: CYP27A1
   Evidence: PMID 11254748, 12581873
   MetaNetX MNXR103635 Closed in the default model.

6. MAR01570, EC 1.3.1.72
   H+ + NADPH + zymosterol → cholestenol + NADP+  (cytosol)
   Genes: DHCR24
   Evidence: PMID 12162789, 9291139, 9638657
   KEGG R07498; MetaNetX MNXR105284 Closed in the default model.

7. MAR01577, EC 4.1.3.4
   HMG-CoA → acetoacetate + acetyl-CoA  (mitochondria)
   Genes: HMGCL or HMGCLL1
   Evidence: PMID 8440722, 164460, 8440722
   KEGG R01360; MetaNetX MNXR100662, MNXR106950 Closed in the default model.

8. MAR01576, EC 6.2.1.16
   acetoacetate + ATP + CoA → acetoacetyl-CoA + AMP + PPi  (mitochondria)
   Genes: AACS
   Evidence: PMID 4073493
   Rhea 16118, 16117; KEGG R01357; MetaNetX MNXR95136

9. MAR03105, EC 2.3.1.9
   acetoacetyl-CoA + CoA ⇌ 2 acetyl-CoA  (peroxisome)
   Genes: ACAT2
   Evidence: PMID 10064897, 10806397, 1121274, 11330060, 15733928, 1679347, 16927236, 17236799, 1735445, 1979337, 3194209, 6131897, 6378901, 7911016, 8241273
   Rhea 21039, 21036; KEGG R00238; MetaNetX MNXR95194

10. MAR04630, EC 1.1.1.34
   2 H+ + HMG-CoA + 2 NADPH → (R)-mevalonate + CoA + 2 NADP+  (peroxisome)
   Genes: HMGCR
   Evidence: PMID 10698924, 11108725, 12454262, 3745272, 3883347
   KEGG R02082; MetaNetX MNXR107304 Closed in the default model.

11. Mevalonate Kinase (ATP), EC 2.7.1.36
   (R)-mevalonate + ATP → ADP + H+ + (R)-5-phosphomevalonate  (peroxisome)
   Genes: MVK
   Evidence: PMID 11111079
   Rhea 17066, 17065; MetaNetX MNXR101495

12. Phosphomevalonate Kinase, EC 2.7.4.2
   ATP + (R)-5-phosphomevalonate → ADP + (R)-5-diphosphomevalonate  (peroxisome)
   Genes: PMVK
   Evidence: PMID 11111079
   Rhea 16342, 16341; MetaNetX MNXR103043

13. Diphosphomevalonate Decarboxylase, EC 4.1.1.33
   ATP + (R)-5-diphosphomevalonate → ADP + CO2 + isopentenyl-pPP + Pi  (peroxisome)
   Genes: MVD
   Evidence: PMID 8188698
   MetaNetX MNXR97776

14. Dimethylallyltranstransferase, EC 2.5.1.1
   isopentenyl-pPP + dimethylallyl-PP → PPi + geranyl-PP  (peroxisome)
   Genes: FDPS
   Evidence: PMID 8188698
   MetaNetX MNXR97512

15. Geranyltranstransferase, EC 2.5.1.10
   isopentenyl-pPP + geranyl-PP → PPi + farnesyl-PP  (peroxisome)
   Genes: FDPS
   Evidence: PMID 8188698
   MetaNetX MNXR99634

16. Isopentenyl-Diphosphate D-Isomerase, EC 5.3.3.2
   isopentenyl-pPP ⇌ dimethylallyl-PP  (peroxisome)
   Genes: IDI1 or IDI2
   Evidence: PMID 11111079
   MetaNetX MNXR100796

17. Hydroxymethylglutaryl Coenzyme A Lyase, EC 4.1.3.4
   HMG-CoA → acetyl-CoA + acetoacetate  (peroxisome)
   Genes: HMGCL
   Evidence: PMID 11111079
   MetaNetX MNXR100662 Closed in the default model.

18. Cytochrome P450 Lanosterol 14-Alpha-Demethylase (NADP), EC 1.14.14.1
   2 H+ + lanosterol + 3 NADPH + 3 O2 → 4,4-dimethyl-5alpha-cholesta-8,14,24-trien-3beta-ol + formate + 4 H2O + 3 NADP+  (cytosol)
   Genes: CYP4F8
   Evidence: PMID 10405341
   MetaNetX MNXR101115

19. Cholesterol Monooxygenase
   cholesterol + H+ + NADPH + O2 ⇌ H2O + NADP+ + 20-hydroxycholesterol  (mitochondria)
   Evidence: PMID 1525048
   MetaNetX MNXR102300

20. Squalene Synthase, EC 2.5.1.21
   H+ + NADPH + 2 farnesyl-PP → NADP+ + 2 PPi + squalene  (endoplasmic reticulum)
   Genes: FDFT1
   Evidence: PMID 1318747
   MetaNetX MNXR104529

21. Squalene Epoxidase, Endoplasmic Reticular (NADP), EC 1.14.99.7
   H+ + NADPH + O2 + squalene → H2O + NADP+ + squalene 2,3-oxide  (endoplasmic reticulum)
   Genes: SQLE
   Evidence: PMID 1964954
   MetaNetX MNXR104447

22. Lanosterol Synthase, EC 5.4.99.7
   squalene 2,3-oxide → lanosterol  (endoplasmic reticulum)
   Genes: LSS
   Evidence: PMID 17925399, 17925400, 18830876, 18830877
   MetaNetX MNXR101117

23. Lanosterol, NADPH:Oxygen Oxidoreductase (14-Methyl Cleaving), EC 1.14.13.70
   2 H+ + 3 NADPH + 3 O2 + lanosterol → formate + 4 H2O + 3 NADP+ + 4,4-dimethyl-5alpha-cholesta-8,14,24-trien-3beta-ol  (endoplasmic reticulum)
   Genes: CYP51A1
   Evidence: PMID 11969204, 7946524
   MetaNetX MNXR101115

24. C-14 Sterol Reductase, EC 1.3.1.70
   H+ + NADPH + 4,4-dimethyl-5alpha-cholesta-8,14,24-trien-3beta-ol → NADP+ + 14-demethyllanosterol  (endoplasmic reticulum)
   Genes: TM7SF2
   Evidence: PMID 16784888
   MetaNetX MNXR96383

25. C-4 Sterol Methyl Oxidase (4, 4-Dimethylzymosterol), EC 4.2.1.17
   3 H+ + 3 NADPH + 3 O2 + 14-demethyllanosterol → 4 H2O + 3 NADP+ + 4alpha-carboxy-4beta-methyl-5alpha-cholesta-8,24-dien-3beta-ol  (endoplasmic reticulum)
   Genes: MSMO1
   MetaNetX MNXR94990 Closed in the default model.

26. C-3 Sterol Dehydrogenase (4-Methylzymosterol)
   NADP+ + 4alpha-carboxy-4beta-methyl-5alpha-cholesta-8,24-dien-3beta-ol → CO2 + H+ + NADPH + 3-keto-4-methylzymosterol  (endoplasmic reticulum)
   Genes: NSDHL
   Evidence: PMID 10710235, 14506130
   MetaNetX MNXR95038 Closed in the default model.

27. C-4 Methyl Sterol Oxidase
   NADP+ + O2 + 3-keto-4-methylzymosterol → CO2 + H+ + NADPH + Zymosterol Intermediate 2  (endoplasmic reticulum)
   Genes: NSDHL
   MetaNetX MNXR96419 Closed in the default model.

28. C-3 Sterol Keto Reductase (Zymosterol), EC 4.2.1.17
   H+ + NADPH + Zymosterol Intermediate 2 → NADP+ + zymosterol  (endoplasmic reticulum)
   Genes: HSD17B4
   Evidence: PMID 12829805
   MetaNetX MNXR96413 Closed in the default model.

29. 3-Beta-Hydroxysteroid-Delta (8), Delta (7)-Isomerase, EC 5.3.3.5
   zymosterol → 5alpha-cholesta-7,24-dien-3beta-ol  (endoplasmic reticulum)
   Genes: EBP
   Evidence: PMID 10391219
   MetaNetX MNXR96689

30. Lathosterol Oxidase, EC 1.3.3.2
   H+ + NADPH + O2 + 5alpha-cholesta-7,24-dien-3beta-ol → 2 H2O + NADP+ + 7-dehydrodesmosterol  (endoplasmic reticulum)
   Genes: SC5D
   Evidence: PMID 10344195
   MetaNetX MNXR101244

31. 7-Dehydrocholesterol Reductase, EC 1.3.1.21
   H+ + NADPH + 7-dehydrodesmosterol → NADP+ + desmosterol  (endoplasmic reticulum)
   Genes: DHCR7
   Evidence: PMID 9465114
   MetaNetX MNXR97383

32. 24-Dehydrocholesterol Reductase [Precursor], EC 2.3.1.42
   FADH2 + desmosterol → cholesterol + FAD  (endoplasmic reticulum)
   Genes: DHCR24
   Evidence: PMID 17984220, 19520779, 19520780
   MetaNetX MNXR97382 Closed in the default model.

33. Desmosterol Reductase
   H+ + NADPH + desmosterol → cholesterol + NADP+  (endoplasmic reticulum)
   Genes: DHCR24
   Evidence: PMID 17015489, 18216769, 6833883, 11229876

34. Delta24-Sterol Reductase, EC 1.3.1.72
   H+ + NADPH + zymosterol ⇌ NADP+ + cholestenol  (endoplasmic reticulum)
   Genes: DHCR24
   Evidence: PMID 12162789, 9291139, 9638657
   MetaNetX MNXR105284

35. 3-Beta-Hydroxysteroid-Delta (8), Delta (7)-Isomerase, EC 5.3.3.5
   cholestenol → lathosterol  (endoplasmic reticulum)
   Genes: EBP
   Evidence: PMID 10391219
   MetaNetX MNXR96687

36. Lathosterol Oxidase, EC 1.3.3.2
   H+ + NADPH + O2 + lathosterol → 2 H2O + NADP+ + provitamin D3  (endoplasmic reticulum)
   Genes: SC5D or CYP7A1
   Evidence: PMID 10344195
   MetaNetX MNXR101245 Closed in the default model.

37. 7-Dehydrocholesterol Reductase, EC 1.3.1.21
   H+ + NADPH + provitamin D3 → cholesterol + NADP+  (endoplasmic reticulum)
   Genes: DHCR7
   Evidence: PMID 15670717
   MetaNetX MNXR97384 Closed in the default model.

38. Lanosterol D24-Reductase, EC 1.3.1.72
   NADP+ + lathosterol → H+ + NADPH + 5alpha-cholesta-7,24-dien-3beta-ol  (endoplasmic reticulum)
   Genes: DHCR24
   Evidence: PMID 7946524
   MetaNetX MNXR96690 Closed in the default model.

39. 5Alpha-Cholest-7-En-3Beta-Ol Delta7-Delta8-Isomerase, EC 5.3.3.5
   lathosterol ⇌ cholestenol  (endoplasmic reticulum)
   Genes: EBP
   Evidence: PMID 12133002, 4475632, 5810070

40. C-4 Methyl Sterol Oxidase
   NAD+ + O2 + 3-keto-4-methylzymosterol → CO2 + H+ + NADH + Zymosterol Intermediate 2  (endoplasmic reticulum)
   Genes: MSMO1 or NSDHL
   MetaNetX MNXR96420 Closed in the default model.

41. Hydroxysteroid (17-Beta) Dehydrogenase 7, EC 1.1.1.270
   3 H+ + NADP+ + 3-keto-4-methylzymosterol ⇌ NADPH + 4alpha-methylzymosterol  (endoplasmic reticulum)
   Genes: HSD17B7
   Evidence: PMID 10544267, 12732193, 12829805

42. Biosynthesis of Steroids Enzyme Catalyzed
   2 H2O + 4alpha-methylzymosterol → CO2 + 6 H+ + zymosterol  (endoplasmic reticulum)
   Evidence: PMID 11108725

43. C-3 Sterol Dehydrogenase (4-Methylzymosterol)
   NAD+ + 4alpha-carboxy-4beta-methyl-5alpha-cholesta-8,24-dien-3beta-ol → CO2 + H+ + NADH + 3-keto-4-methylzymosterol  (endoplasmic reticulum)
   Genes: NSDHL
   Evidence: PMID 12829805
   MetaNetX MNXR96410

44. 4, 4-Dimethyl-5A-Cholesta-8, 24-Dien-3B-Ol:NADP+ D14-Oxidoreductase, EC 1.3.1.70
   NADP+ + 14-demethyllanosterol ⇌ H+ + NADPH + 4,4-dimethyl-5alpha-cholesta-8,14,24-trien-3beta-ol  (endoplasmic reticulum)
   Genes: TM7SF2
   Evidence: PMID 11969204, 7946524

45. Methylsterol Monooxygenase, EC 1.14.13.72
   H+ + NADPH + 2 O2 + 14-demethyllanosterol → 2 H2O + NADP+ + 4alpha-carboxy-4beta-methyl-5alpha-cholesta-8,24-dien-3beta-ol  (endoplasmic reticulum)
   Evidence: PMID 14653780, 6299366, 7430141

46. Presqualene Diphosphate:Farnesyl-Diphosphate Farnesyltransferase, EC 2.5.1.21
   H+ + NADPH + presqualene-PP ⇌ NADP+ + PPi + squalene  (endoplasmic reticulum)
   Genes: FDFT1
   Evidence: PMID 10449533, 1527001, 7864626, 8509416

47. Farnesyl-Diphosphate:Farnesyl-Diphosphate Farnesyltransferase, EC 2.5.1.21
   2 farnesyl-PP ⇌ PPi + presqualene-PP  (endoplasmic reticulum)
   Genes: FDFT1
   Evidence: PMID 11108725, 1527001, 17180682, 7864626, 8509416

48. RE3180C
   3 24,25-dihydrolanosterol + CO2 ⇌ 2 H2O + 3 4,4-Dimethylcholesta-8(9),14-Dien-3Beta-Ol + 4 One Carbon Unit  (cytosol)
   Evidence: PMID 11111101

49. Delta14-Sterol Reductase, EC 1.3.1.70
   H+ + NADPH + 4,4-Dimethylcholesta-8(9),14-Dien-3Beta-Ol ⇌ 4,4-dimethyl-5alpha-cholesta-8-en-3-beta-ol + NADP+  (cytosol)
   Genes: TM7SF2
   Evidence: PMID 11111101

50. RE3181C
   CO2 + 3 lanosterol → 3 4,4-dimethyl-5alpha-cholesta-8,14,24-trien-3beta-ol + 2 H2O + 4 One Carbon Unit  (cytosol)
   Evidence: PMID 11111101

51. Hydrolysis of 1-Gamma-Linolenoyl-Cholesterol, Cholesterol-Ester (18:3, Delta 6, 9, 12), EC 3.1.1.13
   H2O + 1-Gamma-Linolenoyl-Cholesterol, Cholesterol-Ester (18:3, Delta 6, 9, 12) → cholesterol + gamma-linolenate + H+  (lysosome)
   Genes: LIPA or CEL
   Evidence: PMID 377822 Closed in the default model.

52. Hydrolysis of 1-Linoleoyl-Cholesterol, Cholesterol-Ester (18:2, Delta 9, 12), EC 3.1.1.13
   H2O + 1-Linoleoyl-Cholesterol, Cholesterol-Ester (18:2, Delta 9, 12) → cholesterol + H+ + linoleate  (lysosome)
   Genes: LIPA or CEL
   Evidence: PMID 377822 Closed in the default model.

53. Hydrolysis of 1-Vaccenoyl-Cholesterol, Cholesterol-Ester (18:1, Delta 11), EC 3.1.1.13
   H2O + 1-Vaccenoyl-Cholesterol, Cholesterol-Ester (18:1, Delta 11) → cholesterol + cis-vaccenic acid + H+  (lysosome)
   Genes: LIPA or CEL
   Evidence: PMID 377822 Closed in the default model.

54. Hydrolysis of 1-Timnodnoyl-Cholesterol, Cholesterol-Ester (20:5, Delta 5, 8, 11, 14, 17), EC 3.1.1.13
   H2O + 1-Timnodnoyl-Cholesterol, Cholesterol-Ester (20:5, Delta 5,8,11,14,17) → cholesterol + EPA + H+  (lysosome)
   Genes: LIPA or CEL
   Evidence: PMID 377822 Closed in the default model.

55. Hydrolysis of Cholesteryl Arachidonate, Cholesterol-Ester (20:4, Delta 5, 8, 11, 14), EC 3.1.1.13
   H2O + Cholesteryl Arachidonate, Cholesterol-Ester (20:4, Delta 5,8,11,14) → arachidonate + cholesterol + H+  (lysosome)
   Genes: LIPA or CEL
   Evidence: PMID 377822 Closed in the default model.

56. Hydrolysis of Cholesteryl Docosahexanoate, Cholesterol-Ester (22:6, Delta 4, 7, 10, 13, 16, 19), EC 3.1.1.13
   H2O + Cholesteryl Docosahexanoate, Cholesterol-Ester (22:6, Delta 4,7,10,13,16,19) → cholesterol + DHA + H+  (lysosome)
   Genes: LIPA or CEL
   Evidence: PMID 377822 Closed in the default model.

57. Formation of Mevalonate-Lactone
   (R)-mevalonate + H+ → H2O + Mevalonate-Lactone  (cytosol)
   Evidence: PMID 11522061 Closed in the default model.

Genes: HMGCS1, MVD, GGPS1, FDPS, CYP27A1, DHCR24, AACS, HMGCL, HMGCLL1, ACAT2, HMGCR, TM7SF2, NSDHL, HSD17B4, MSMO1, DHCR7, EBP, IDI1, IDI2, CYP4F8, LSS, SC5D, CYP7A1, MVK, PMVK, SQLE, FDFT1, CYP51A1, HSD17B7, LIPA, CEL

Subsystem: Cholesterol metabolism